Alcanivorax-pacificus (paromita98/RECONSTRUCTION-OF-GENOME-SCALE-METABOLIC-MODEL): ubiquinol-8 biosynthesis (eukaryotic)
Organism: Isoalcanivorax pacificus
14 reactions and 4 genes.

- Chorismate => Pyruvate + 4-Hydroxybenzoate in the cytosol. chorismate pyruvate-lyase (4-hydroxybenzoate-forming) (EC 4.1.3.40), no gene assigned.
- 4-Hydroxybenzoate + all-trans-Hexaprenyl diphosphate => PPi + H+ + 3-Hexaprenyl-4-hydroxybenzoate in the cytosol. rxn03894 (EC 2.5.1.39), encoded by NZ_CP004387_1_3955383_3956204.
- 4-Hydroxybenzoate + Solanesyl diphosphate => PPi + H+ + Nonaprenyl-4-hydroxybenzoate in the cytosol. solanesyl-diphosphate:4-hydroxybenzoate nonaprenyltransferase (EC 2.5.1.39), encoded by NZ_CP004387_1_3955383_3956204.
- S-Adenosyl-L-methionine + 3-Hexaprenyl-4,5-dihydroxybenzoate <=> H+ + S-Adenosyl-homocysteine + 3-Hexaprenyl-4-hydroxy-5-methoxybenzoate in the cytosol. S-adenosyl-L-methionine:3-hexaprenyl-4,5-dihydroxylate O-methyltransferase (EC 2.1.1.114), encoded by NZ_CP004387_1_2389767_2390468.
- S-Adenosyl-L-methionine + 3-Demethylubiquinone-9 <=> S-Adenosyl-homocysteine + Ubiquinone-9 in the cytosol. S-adenosyl-L-methionine:2-nonaprenyl-3-methyl-5-hydroxy-6-methoxy-1,4-benzoquinone 3-O-methyltransferase (EC 2.1.1.64), encoded by NZ_CP004387_1_2389782_2390456.
- S-Adenosyl-L-methionine + 2-Octaprenyl-3-methyl-5-hydroxy-6-methoxy-1,4-benzoquinol <=> H+ + S-Adenosyl-homocysteine + Ubiquinol-8 in the cytosol. 5-demethylubiquinone-8 methyltransferase (EC 2.1.1.64), encoded by NZ_CP004387_1_2389782_2390456.
- S-Adenosyl-L-methionine + 2-Octaprenyl-3-methyl-5-hydroxy-6-methoxy-1,4-benzoquinone <=> H+ + S-Adenosyl-homocysteine + Ubiquinone-8 in the cytosol. 3-demethylubiquinone-9 3-o-methyltransferase (EC 2.1.1.64), encoded by NZ_CP004387_1_2389782_2390456.
- S-Adenosyl-L-methionine + 2-Hexaprenyl-3-methyl-5-hydroxy-6-methoxy-1,4-benzoquinone <=> S-Adenosyl-homocysteine + Ubiquinone-6 in the cytosol. S-adenosyl-L-methionine:2-hexaprenyl-3-methyl-5-hydroxy-6-methoxy-1,4-benzoquinone 3-O-methyltransferase (EC 2.1.1.114), encoded by NZ_CP004387_1_2389767_2390468.
- S-Adenosyl-L-methionine + 3-Polyprenyl-4,5-dihydroxybenzoate <=> H+ + S-Adenosyl-homocysteine + 3-Polyprenyl-4-hydroxy-5-methoxybenzoate in the cytosol. S-adenosyl-L-methionine:3-Polyprenyl-4,5-dihydroxylate5-O-methyltransferase (EC 2.1.1.114), encoded by NZ_CP004387_1_2389767_2390468.
- S-Adenosyl-L-methionine + 2-Polyprenyl-3-methyl-5-hydroxy-6-methoxy-1,4-benzoquinone <=> H+ + S-Adenosyl-homocysteine + Q in the cytosol. R08781 (EC 2.1.1.64), encoded by NZ_CP004387_1_2389782_2390456.
- S-Adenosyl-L-methionine + 2-Hexaprenyl-6-methoxy-1,4-benzoquinone => H+ + S-Adenosyl-homocysteine + 2-Hexaprenyl-3-methyl-6-methoxy-1,4-benzoquinone in the cytosol. rxn03391 (EC 2.1.1.201), encoded by NZ_CP004387_1_336376_335642.
- S-Adenosyl-L-methionine + 2-Octaprenyl-6-methoxy-1,4-benzoquinone => H+ + S-Adenosyl-homocysteine + 2-Octaprenyl-3-methyl-6-methoxy-1,4-benzoquinone in the cytosol. rxn03397_c0 (EC 2.1.1.201), encoded by NZ_CP004387_1_336376_335642.
- S-Adenosyl-L-methionine + 2-Octaprenyl-6-methoxy-1,4-benzoquinol => H+ + S-Adenosyl-homocysteine + 2-Octaprenyl3-methyl-6-methoxy- 1,4-benzoquinol in the cytosol. 2-Octaprenyl-6-methoxy-benzoquinol methylase (EC 2.1.1.201), encoded by NZ_CP004387_1_336376_335642.
- S-Adenosyl-L-methionine + 2-Polyprenyl-6-methoxy-1,4-benzoquinone => H+ + S-Adenosyl-homocysteine + 2-Polyprenyl-3-methyl-6-methoxy-1,4-benzoquinone in the cytosol. R08774 (EC 2.1.1.201), encoded by NZ_CP004387_1_336376_335642.